One subsystem of Methylobacterium_sp__Leaf92_SEED_model (roschlec/phdproject), a genome-scale metabolic model of Methylobacterium sp. Leaf92: 6 reactions and 8 genes.
The model file names no subsystems; reactions are grouped by the subsystem or pathway that their identifiers have in BiGG, VMH, KEGG or MetaCyc, so a group may be only a fragment of its pathway.

1. carbonate hydro lyase carbon dioxide forming, EC 4.2.1.1
   H+ + H2CO3 ⇌ H2O + CO2  (cytosol_0)
   Genes: fig|1736248.4.peg.1822 or fig|1736248.4.peg.1368 or fig|1736248.4.peg.4472

2. Ammonia:ferredoxin oxidoreductase, EC 1.7.7.1
   2 H2O + NH3 + 6 Oxidizedferredoxin ⇌ 8 H+ + Nitrite + 6 Reducedferredoxin  (cytosol_0)
   Genes: fig|1736248.4.peg.3995

3. ammonium-hydroxide:NADP+ oxidoreductase, EC 1.6.6.-, 1.7.1.15, 1.7.1.4
   3 NADH + 5 H+ + Nitrite → 2 H2O + 3 NAD + NH3  (cytosol_0)
   Genes: (fig|1736248.4.peg.518 or fig|1736248.4.peg.3996) and fig|1736248.4.peg.3994 and unknown gene

4. Nitrite reductase NADPH, EC 1.7.1.4
   3 NADPH + 5 H+ + Nitrite → 2 H2O + 3 NADP + NH3  (cytosol_0)
   Genes: fig|1736248.4.peg.3994

5. Cyanate C-N-lyase, EC 4.2.1.104
   H+ + H2CO3 + Cyanate ⇌ CO2 + Carbamate  (cytosol_0)
   Genes: fig|1736248.4.peg.1310

6. carbamate hydro-lyase, EC 3.5.1.110, 4.2.1.104
   2 H+ + Carbamate ⇌ CO2 + NH3  (cytosol_0)
   Genes: fig|1736248.4.peg.1310

Genes: fig|1736248.4.peg.518, fig|1736248.4.peg.3996, fig|1736248.4.peg.3994, fig|1736248.4.peg.1310, fig|1736248.4.peg.1822, fig|1736248.4.peg.1368, fig|1736248.4.peg.4472, fig|1736248.4.peg.3995

Subsystem: Nitrogen metabolism